Lactobacillus kitasatonis DSM 16761 = JCM 1039 (Tjmoutinho/Lactobacillus): Retinol metabolism
Organism: Lactobacillus kitasatonis DSM 16761 = JCM 1039
4 reactions and 2 genes.
The model file names no subsystems; reactions are grouped by the subsystem or pathway that their identifiers have in BiGG, VMH, KEGG or MetaCyc, so a group may be only a fragment of its pathway.

1. Palmitoyl-CoA:retinol O-acyltransferase, EC 2.3.1.76
   Palmitoyl-CoA + Retinol <-> CoA + Retinol palmitate  (cytosol)
   Genes: 1423767_._3_._peg_._1791

2. Acyl-CoA:retinol O-acyltransferase, EC 2.3.1.76
   Retinol + Acyl-CoA <-> CoA + H+ + Retinyl ester  (cytosol)
   Genes: 1423767_._3_._peg_._1791

3. Retinol:NAD+ oxidoreductase, EC 1.1.1.1, 1.1.1.105
   NAD + Retinol <-> NADH + H+ + Retinal  (cytosol)
   Genes: 1423767_._3_._peg_._214

4. Palmitoyl-CoA:retinol O-acyltransferase, EC 2.3.1.76
   Palmitoyl-CoA + 11-cis-Retinol <-> CoA + 11-cis-Retinyl palmitate  (cytosol)
   Genes: 1423767_._3_._peg_._1791

Genes: 1423767_._3_._peg_._1791, 1423767_._3_._peg_._214